Cardiolipin Biosynthesis CL(14:0/a-21:0/23:0/i-24:0) (PW204608)

Organism: Homo sapiens
Category: Metabolic

Summary:
Cardiolipin (CL) is an important component of the inner mitochondrial membrane where it constitutes about 20% of the total lipid composition. It is essential for the optimal function of numerous enzymes that are involved in mitochondrial energy metabolism (Wikipedia). Cardiolipin biosynthesis occurs mainly in the mitochondria, but there also exists an alternative synthesis route for CDP-diacylglycerol that takes place in the endoplasmic reticulum. This second route may supplement this pathway. All membrane-localized enzymes are coloured dark green in the image. First, dihydroxyacetone phosphate (or glycerone phosphate) from glycolysis is used by the cytosolic enzyme glycerol-3-phosphate dehydrogenase [NAD(+)] to synthesize sn-glycerol 3-phosphate. Second, the mitochondrial outer membrane enzyme glycerol-3-phosphate acyltransferase esterifies an acyl-group to the sn-1 position of sn-glycerol 3-phosphate to form 1-acyl-sn-glycerol 3-phosphate (lysophosphatidic acid or LPA). Third, the enzyme 1-acyl-sn-glycerol-3-phosphate acyltransferase converts LPA into phosphatidic acid (PA or 1,2-diacyl-sn-glycerol 3-phosphate) by esterifying an acyl-group to the sn-2 position of the glycerol backbone. PA is then transferred to the inner mitochondrial membrane to continue cardiolipin synthesis. Fourth, magnesium-dependent phosphatidate cytidylyltransferase catalyzes the conversion of PA into CDP-diacylglycerol. Fifth, CDP-diacylglycerol--glycerol-3-phosphate 3-phosphatidyltransferase synthesizes phosphatidylglycerophosphate (PGP). Sixth, phosphatidylglycerophosphatase and protein-tyrosine phosphatase dephosphorylates PGP to form phosphatidylglycerol (PG). Last, cardiolipin synthase catalyzes the synthesis of cardiolipin by transferring a phosphatidyl group from a second CDP-diacylglycerol to PG. It requires a divalent metal cation cofactor.

References:
PMID 16678169, PMID 21173190, PMID 22409430, PMID 18238778